One subsystem of EMBL GEMs Bifidobacterium pseudolongum PV8 2, a genome-scale metabolic model of Bifidobacterium pseudolongum PV8 2: 3 reactions and 4 genes.
The model file names no subsystems; reactions are grouped by the subsystem or pathway that their identifiers have in BiGG, VMH, KEGG or MetaCyc, so a group may be only a fragment of its pathway.

reaction | equation | compartment | EC | gene rule | PMID
Lacaldehyde reductase (R-propane-1,2-diol forming) | H+ + D-Lactaldehyde + NADH ⇌ (R)-Propane-1,2-diol + NAD+ | cytosol | 1.1.1.77 | WP_039171344.1 | -
Methylglyoxal synthase | Dihydroxyacetone phosphate → Methylglyoxal + Phosphate | cytosol | 4.2.3.3 | WP_039171294.1 (can also be spontaneous) | -
Aldose reductase (methylglyoxal) | H+ + Methylglyoxal + NADPH → Acetol + NADP+ | cytosol | 1.1.1.- | WP_039170766.1 or WP_039171081.1 | -

Subsystem: Methylglyoxal Metabolism